blankName (saracardoso/Metabolic_Models): Carnitine shuttle (peroxisomal)
Organism: Homo sapiens
8 reactions and 7 genes.

1. MAR03027
   L-carnitine [cytosol] + malonyl-carnitin [peroxisome] -> L-carnitine [peroxisome] + malonyl-carnitin [cytosol]
   Evidence: PMID 14598172, 18406340, 6361812, 8132483, 1735445, 1988962, 2351134, 2355017, 7892212 Closed in the default model.

2. MAR03029
   L-carnitine [cytosol] + O-acetylcarnitine [peroxisome] <-> L-carnitine [peroxisome] + O-acetylcarnitine [cytosol]
   Genes: CRAT
   Evidence: PMID 14598172, 1735445, 18406340, 1988962, 2351134, 2355017, 6361812, 7892212, 8132483

3. MAR03030, EC 2.3.1.7
   CoA + O-acetylcarnitine <-> acetyl-CoA + L-carnitine  (peroxisome)
   Genes: CRAT
   Evidence: PMID 2351134, 12562770, 14598172, 2351134, 6361812, 8132483

4. MAR03035
   L-carnitine [cytosol] + O-propanoylcarnitine [peroxisome] <-> L-carnitine [peroxisome] + O-propanoylcarnitine [cytosol]
   Genes: SLC25A20 or SLC25A29

5. MAR03037, EC 2.3.1.137
   CoA + O-propanoylcarnitine <-> L-carnitine + propanoyl-CoA  (peroxisome)
   Genes: CRAT
   Evidence: PMID 2351134, 12562770

6. MAR03028, EC 2.3.1.21
   CoA + malonyl-carnitin -> L-carnitine + malonyl-CoA  (peroxisome)
   Genes: CPT1A or CPT1C or CPT1B
   Evidence: PMID 1735445, 1988962, 2355017, 6361812, 7892212 Closed in the default model.

7. MAR03033
   L-carnitine [cytosol] + L-octanoylcarnitine [peroxisome] -> L-carnitine [peroxisome] + L-octanoylcarnitine [cytosol]
   Genes: SLC25A20 or SLC25A29
   Evidence: PMID 14598172, 18406340, 6361812, 8132483, 1735445, 1988962, 2351134, 2355017, 7892212 Closed in the default model.

8. MAR03034, EC 2.3.1.137
   CoA + L-octanoylcarnitine -> L-carnitine + octanoyl-CoA  (peroxisome)
   Genes: CROT
   Evidence: PMID 1735445, 1988962, 2355017, 6361812, 7892212 Closed in the default model.

Genes: CPT1A, CPT1C, CPT1B, CRAT, SLC25A20, SLC25A29, CROT